One subsystem of Renz2020 - GEM of Human alveolar macrophage with SARS-CoV-2 (MSBIDynamics/HMPV-Host-VBOF), a genome-scale metabolic model of an organism or community that the file does not name: 63 reactions.
The model file names no subsystems; reactions are grouped by the subsystem or pathway that their identifiers have in BiGG, VMH, KEGG or MetaCyc, so a group may be only a fragment of its pathway.

1. Adenylate kinase, EC 2.7.4.3
   AMP + ATP ⇌ 2 ADP  (cytoplasm)

2. Adentylate kinase (GTP), EC 2.7.4.4, 2.7.4.10
   AMP + GTP ⇌ ADP + GDP  (cytoplasm)

3. Adenylate cyclase, EC 4.6.1.1
   ATP → CAMP + Diphosphate  (cytoplasm)

4. 3',5'-cyclic-nucleotide phosphodiesterase, EC 3.1.4.17, 3.1.4.53
   CAMP + H2O → AMP + H+  (cytoplasm)

5. ADPribose diphosphatase, EC 3.6.1.13
   ADPribose + H2O → AMP + 2 H+ + Alpha-D-Ribose 5-phosphate  (cytoplasm)

6. Cytidylate kinase (CMP), EC 2.7.4.14, 2.7.4.25
   ATP + CMP ⇌ ADP + CDP  (cytoplasm)

7. Nucleoside-diphosphate kinase (ATP:CDP), EC 2.7.4.6
   ATP + CDP ⇌ ADP + CTP  (cytoplasm)

8. Ribonucleoside-diphosphate reductase (CDP), EC 1.17.4.1
   CDP + Reduced thioredoxin → DCDP + H2O + Oxidized thioredoxin  (cytoplasm)

9. Cytidylate kinase (dCMP), EC 2.7.4.14, 2.7.4.25, 2.7.4.13
   ATP + DCMP ⇌ ADP + DCDP  (cytoplasm)

10. Nucleoside-diphosphate kinase (ATP:dCDP), EC 2.7.4.6
   ATP + DCDP ⇌ ADP + DCTP  (cytoplasm)

11. Deoxyguanylate kinase (dGMP:ATP), EC 2.7.4.8, 2.7.4.13, 2.7.4.12
   ATP + DGMP ⇌ ADP + DGDP  (cytoplasm)

12. Nucleoside-diphosphate kinase (ATP:dGDP), EC 2.7.4.6
   ATP + DGDP ⇌ ADP + DGTP  (cytoplasm)

13. Guanylate cyclase, EC 4.6.1.1, 4.6.1.2
   GTP → 3',5'-Cyclic GMP + Diphosphate  (cytoplasm)

14. 3',5'-cyclic-nucleotide phosphodiesterase, EC 3.1.4.35, 3.1.4.17
   3',5'-Cyclic GMP + H2O → GMP + H+  (cytoplasm)

15. Guanylate kinase (GMP:ATP), EC 2.7.4.8
   ATP + GMP ⇌ ADP + GDP  (cytoplasm)

16. 5'-nucleotidase (GMP), EC 3.1.3.5
   GMP + H2O → Guanosine + Phosphate  (cytoplasm)

17. Purine-nucleoside phosphorylase (Guanosine), EC 2.4.2.15, 2.4.2.1
   Guanosine + Phosphate ⇌ Guanine + Alpha-D-Ribose 1-phosphate  (cytoplasm)

18. Guanine deaminase, EC 3.5.4.3
   Guanine + H+ + H2O → Ammonium + Xanthine  (cytoplasm)

19. Purine-nucleoside phosphorylase (Xanthosine), EC 2.4.2.1, 2.4.2.-
   Phosphate + Xanthosine ⇌ Alpha-D-Ribose 1-phosphate + Xanthine  (cytoplasm)

20. Purine-nucleoside phosphorylase (Adenosine), EC 2.4.2.1
   Adenosine + Phosphate ⇌ Adenine + Alpha-D-Ribose 1-phosphate  (cytoplasm)

21. Adenine phosphoribosyltransferase, EC 2.4.2.8, 2.4.2.7
   Adenine + 5-Phospho-alpha-D-ribose 1-diphosphate → AMP + Diphosphate  (cytoplasm)

22. Purine-nucleoside phosphorylase (Deoxyadenosine), EC 2.4.2.1
   dad-2 + Phosphate ⇌ 2-Deoxy-D-ribose 1-phosphate + Adenine  (cytoplasm)

23. Deoxyuridine phosphorylase, EC 2.4.2.4, 2.4.2.2, 2.4.2.3, 2.4.2.1
   Deoxyuridine + Phosphate ⇌ 2-Deoxy-D-ribose 1-phosphate + Uracil  (cytoplasm)

24. Purine-nucleoside phosphorylase (Deoxyguanosine), EC 2.4.2.4, 2.4.2.1
   Deoxyguanosine + Phosphate ⇌ 2-Deoxy-D-ribose 1-phosphate + Guanine  (cytoplasm)

25. Purine-nucleoside phosphorylase (Deoxyinosine), EC 2.4.2.4, 2.4.2.1
   Deoxyinosine + Phosphate ⇌ 2-Deoxy-D-ribose 1-phosphate + Hypoxanthine  (cytoplasm)

26. Thymidine phosphorylase, EC 2.4.2.4, 2.4.2.2
   Phosphate + Thymidine ⇌ 2-Deoxy-D-ribose 1-phosphate + Thymine  (cytoplasm)

27. Hypoxanthine phosphoribosyltransferase (Hypoxanthine), EC 2.4.2.8
   Hypoxanthine + 5-Phospho-alpha-D-ribose 1-diphosphate → IMP + Diphosphate  (cytoplasm)

28. 5'-nucleotidase (IMP), EC 3.1.3.5, 3.1.3.99
   H2O + IMP → Inosine + Phosphate  (cytoplasm)

29. Purine-nucleoside phosphorylase (Inosine), EC 2.4.2.15, 2.4.2.1
   Inosine + Phosphate ⇌ Hypoxanthine + Alpha-D-Ribose 1-phosphate  (cytoplasm)

30. Pyrimidine-nucleoside phosphorylase (uracil), EC 2.4.2.2, 2.4.2.3
   Phosphate + Uridine ⇌ Alpha-D-Ribose 1-phosphate + Uracil  (cytoplasm)

31. Guanine phosphoribosyltransferase, EC 2.4.2.8, 2.4.2.22, 2.4.2.7
   Guanine + 5-Phospho-alpha-D-ribose 1-diphosphate → GMP + Diphosphate  (cytoplasm)

32. Nucleoside-diphosphate kinase (ATP:GDP), EC 2.7.4.6
   ATP + GDP ⇌ ADP + GTP  (cytoplasm)

33. Nucleoside-diphosphate kinase (ATP:UDP), EC 2.7.4.6
   ATP + UDP ⇌ ADP + UTP  (cytoplasm)

34. Nucleoside-diphosphate kinase (ATP:dUDP), EC 2.7.4.6
   ATP + DUDP ⇌ ADP + DUTP  (cytoplasm)

35. Nucleoside-diphosphate kinase (ATP:dADP), EC 2.7.4.6
   ATP + DADP ⇌ ADP + DATP  (cytoplasm)

36. Nicotinate-nucleotide adenylyltransferase, EC 2.7.7.1, 2.7.7.18
   ATP + H+ + Nicotinate D-ribonucleotide ⇌ Deamino-NAD+ + Diphosphate  (cytoplasm)

37. 5'-nucleotidase (dCMP), EC 3.1.3.89, 3.1.3.5
   DCMP + H2O → Deoxycytidine + Phosphate  (cytoplasm)

38. Deoxycytidine deaminase, EC 3.5.4.5
   Deoxycytidine + H+ + H2O → Deoxyuridine + Ammonium  (cytoplasm)

39. Deoxyuridine kinase (ATP:Deoxyuridine), EC 2.7.1.145, 2.7.1.21
   ATP + Deoxyuridine → ADP + DUMP + H+  (cytoplasm)

40. 5'-nucleotidase (dUMP), EC 3.1.3.89, 3.1.3.5
   DUMP + H2O → Deoxyuridine + Phosphate  (cytoplasm)

41. Thymidylate synthase, EC 2.1.1.45
   DUMP + 5,10-Methylenetetrahydrofolate → 7,8-Dihydrofolate + DTMP  (cytoplasm)

42. DTMP kinase, EC 2.7.4.9, 2.7.4.13, 2.7.4.12
   ATP + DTMP ⇌ ADP + DTDP  (cytoplasm)

43. Nucleoside-diphosphate kinase (ATP:dTDP), EC 2.7.4.6
   ATP + DTDP ⇌ ADP + DTTP  (cytoplasm)

44. 5'-nucleotidase (dTMP), EC 3.1.3.35, 3.1.3.89, 3.1.3.5
   DTMP + H2O → Phosphate + Thymidine  (cytoplasm)

45. Thymidine kinase (ATP:thymidine), EC 2.7.1.145, 2.7.1.21
   ATP + Thymidine → ADP + DTMP + H+  (cytoplasm)

46. 5'-nucleotidase (CMP), EC 3.1.3.5, 3.1.3.91
   CMP + H2O → Cytidine + Phosphate  (cytoplasm)

47. Cytidine deaminase, EC 3.5.4.5
   Cytidine + H+ + H2O → Ammonium + Uridine  (cytoplasm)

48. Uridine kinase  ATPUridine, EC 2.7.1.213, 2.7.1.48
   ATP + Uridine → ADP + H+ + UMP  (cytoplasm)

49. 5'-nucleotidase (UMP), EC 3.1.3.5
   H2O + UMP → Phosphate + Uridine  (cytoplasm)

50. UMP kinase, EC 2.7.4.14, 2.7.4.22, 2.7.4.4
   ATP + UMP ⇌ ADP + UDP  (cytoplasm)

51. ATP:cytidine 5'-phosphotransferase, EC 2.7.1.213, 2.7.1.48
   ATP + Cytidine → ADP + CMP + H+  (cytoplasm)

52. 5'-nucleotidase (dAMP), EC 3.1.3.89, 3.1.3.5
   DAMP + H2O → dad-2 + Phosphate  (cytoplasm)

53. Deoxyadenosine deaminase, EC 3.5.4.4
   dad-2 + H+ + H2O → Deoxyinosine + Ammonium  (cytoplasm)

54. 5'-nucleotidase (AMP), EC 3.1.3.5
   AMP + H2O → Adenosine + Phosphate  (cytoplasm)

55. Adenosine deaminase, EC 3.5.4.4
   Adenosine + H+ + H2O → Inosine + Ammonium  (cytoplasm)

56. Adenosine kinase, EC 2.7.1.20, 2.7.1.74
   Adenosine + ATP → ADP + AMP + H+  (cytoplasm)

57. 5'-nucleotidase (dGMP), EC 3.1.3.89, 3.1.3.5
   DGMP + H2O → Deoxyguanosine + Phosphate  (cytoplasm)

58. Nucleoside triphosphate pyrophosphorylase (ditp), EC 3.6.1.66, 3.6.1.-
   DITP(4-) + H2O → DIMP C10H12N4O7P + H+ + Diphosphate  (cytoplasm)

59. 5'-nucleotidase (dIMP)
   DIMP C10H12N4O7P + H2O → Deoxyinosine + Phosphate  (cytoplasm)

60. Nucleoside triphosphate pyrophosphorylase (xtp), EC 3.6.1.66, 3.6.1.-
   H2O + XTP → H+ + Diphosphate + Xanthosine 5'-phosphate  (cytoplasm)

61. 5'-nucleotidase (XMP), EC 3.1.3.5
   H2O + Xanthosine 5'-phosphate → Phosphate + Xanthosine  (cytoplasm)

62. Nucleoside triphosphate pyrophosphorylase (itp), EC 3.6.1.8, 3.6.1.9, 3.6.1.-
   H2O + ITP → H+ + IMP + Diphosphate  (cytoplasm)

63. Ribonucleoside-diphosphate reductase (GDP), EC 1.17.4.1
   GDP + Reduced thioredoxin → DGDP + H2O + Oxidized thioredoxin  (cytoplasm)

Subsystem: Nucleotide Salvage Pathway